Sulfur cycle - Campylobacter jejuni subsp. doylei 269.97
KEGG pathway cjd01320
Organism: Campylobacter jejuni subsp. doylei 269.97 (Prokaryotes > Bacteria > Campylobacterota > Campylobacter)
The steps and any description are KEGG's general ones. This genome's genes are matched to them by orthology.
Class: Pathway map

Sulfur is one of the six most common chemical elements CHNOPS that constitute living organisms. This map shows a biogeochemical cycle of sulfur compounds and how different microorganisms are responsible for chemical transformations under different environments including atmospheric, hydrospheric and lithospheric environments. Details of chemical reactions and responsible enzymes are shown in map00920 for Sulfur metabolism. Here chemical transformations are represented by KEGG modules, including sulfur reduction from elemental sulfur to hydrogen sulfide by sulfur-reducing bacteria and archaea, sulfide oxidation from hydrogen sulfide to elemental sulfur by sulfur-oxidizing phototrophs, sulfur oxidataion from thiosulfate to sulfate by sulfur-oxidizing chemotrophs, dissimilatory sulfate reduction by sulfate-reducing bacteria and archaea, and assimilatory sulfate reduction by both prokaryotes and eukaryotes excluding animals.

Reactions:
  Sulfate => Adenylyl sulfate. ATP + Sulfate <=> Diphosphate + Adenylyl sulfate (R00529, EC 2.7.7.4). Catalysed by sulfate adenylyltransferase: JJD26997_1963.
  Hydrogen sulfide => L-Cysteine. O-Acetyl-L-serine + Hydrogen sulfide <=> L-Cysteine + Acetate (R00897, EC 2.5.1.47). Catalysed by cysteine synthase: cysK (JJD26997_0902).

Modules complete in this genome:
  Cysteine biosynthesis, serine => cysteine (M00021)
